reduced_model_ZeLa_P6_Bio144 (LewisLabUCSD/iCHO3K), a genome-scale metabolic model of an organism or community that the file does not name: subsystems with one or two reactions

METHIONINE METABOLISM
- H+ + h2o + o2 + l-methionine <=> ammonium + hydrogen peroxide + 4-methylthio-2-oxobutanoate in the cytosol. GAUGE-R00648, encoded by LOC100753207 or Znf692 or Il4i1.

PENTOSE AND GLUCURONATE INTERCONVERSIONS
- NADP+ + xylitol c5h12o5 => H+ + NADPH + aldehydo-d-xylose in the cytosol. xylitol reductase (EC 1.1.1.21, 1.1.1.307), encoded by Akr1b1 or Akr1b8.

GLYCAN AND GLYCOSAMINOGLYCAN METABOLISM
- 4 h2o + hyaluronan => 2 n-acetyl-d-glucosamine + 2 d-glucuronate in the lysosome. Hyaluronidase, encoded by Hyal4 or Hyal3 or Hyal2 or Hyal1.
- 4 h2o + hyaluronan => 2 n-acetyl-d-glucosamine + 2 d-glucuronate in the extracellular space. Hyaluronidase, extracellular, encoded by Hyal4 or Hyal3 or Hyal2 or Hyal1.

VITAMIN B2 METABOLISM
- h2o + fmn c17h19n4o9p => phosphate + riboflavin c17h20n4o6 in the cytosol. acid phosphatase (FMN) (EC 3.1.3.102, 3.1.3.2), encoded by Acp1.
- atp c10h12n5o13p3 + riboflavin c17h20n4o6 => H+ + adp c10h12n5o10p2 + fmn c17h19n4o9p in the cytosol. riboflavin kinase (EC 2.7.1.26), encoded by Rfk.

VITAMIN D METABOLISM
- H+ + o2 + NADPH + calciol; (+)-vitamin d3 => h2o + NADP+ + 25-hydroxyvitamin d3 in the cytosol. Vitamin D3 25-hydroxylase (EC 1.14.13.159), encoded by LOC100772751.
- H+ + o2 + NADPH + 25-hydroxyvitamin d3 => h2o + NADP+ + 1-alpha,25-dihydroxyvitamin d3 in the cytosol. 1-alpha hydroxylation of 25-hydroxy vitamin D, encoded by LOC100751280 or LOC100760414.

AMINO ACID DERIVATIVE
- o2 + 2 n-(omega)-hydroxyarginine <=> 2 l-citrulline + 2 nitric oxide in the cytosol. N-(omega)-Hydroxyarginine,NADPH:oxygen oxidoreductase (nitric-oxide-forming), encoded by LOC100752211 or LOC103158988 or LOC100773531.

CYSTEINE METABOLISM
- H+ + sulfite + mercaptopyruvate => pyruvate + hydroxidodioxidosulfidosulfate(1-) in the cytosol. 3-mercaptopyruvate sulfurtransferase, encoded by Mpst.

SELENOAMINO ACID METABOLISM
- ferrocytochrome c [mitochondrion] + selenocysteine [cytosol] <=> l-alanine [cytosol] + ferricytochrome c [mitochondrion] + selenide [cytosol]. GapFill-R03599, no gene assigned.
- pyridoxine 5'-phosphate + selenocysteine => H+ + l-alanine + pyridoxal 5'-phosphate + selenide in the cytosol. selenocysteine lyase, encoded by Scly.

FATTY ACID OXIDATION
- h2o + CoA + NAD+ + FAD + pentadecanoyl coenzyme a => acetyl-coa + H+ + NADH + FADH2 + c13:0 fatty acyl-coa in the mitochondrion. Beta oxidation of long chain fatty acid (odd chain), encoded by Acadvl and Hadha and Hadhb.